Exchange and demand reactions in an organism or community that the file does not name
Subsystem of iEZ481_Glc (JuBiotech/Supplement_to_Heinzel_et_al._MaxEnt_2024), a genome-scale metabolic model of an organism or community that the file does not name. It holds 10 reactions.

Boundary reactions, extracellular, leaves the system: hom-L.

Boundary reactions, extracellular, both ways: pi.

Boundary reactions, cytoplasm, leaves the system: coa.

Boundary reactions, extracellular, closed by default: malt.

Boundary reactions, cytoplasm, closed by default: C140ACP; C150ACP; C160ACP; C180ACP; C161ACP; C181ACP.